blankName (saracardoso/Metabolic_Models): Pentose and glucuronate interconversions
Organism: Homo sapiens
15 reactions and 13 genes.

1. MAR04592, EC 1.1.1.21
   D-xylose + H+ + NADPH -> NADP+ + xylitol  (cytosol)
   Genes: AKR1B1 or AKR1B10 Closed in the default model.

2. MAR04591, EC 1.1.1.15
   NAD+ + xylitol -> H+ + L-xylulose + NADH  (cytosol)
   Genes: PECR or MECR
   Evidence: PMID 13373783 Closed in the default model.

3. MAR04590, EC 1.1.1.10
   H+ + L-xylulose + NADPH -> NADP+ + xylitol  (cytosol)
   Genes: DCXR
   Evidence: PMID 28341, 4397414, 6821187

4. MAR04593, EC 1.1.1.9
   NAD+ + xylitol -> D-xylulose + H+ + NADH  (cytosol)
   Genes: SORD

5. MAR08342
   H+ + L-xylulose + NADH <-> L-arabitol + NAD+  (cytosol)

6. MAR08353
   3-dehydro-L-gulonate + H+ <-> CO2 + L-xylulose  (cytosol)

7. MAR04595, EC 2.7.1.17
   ADP + D-xylulose-5-phosphate + H+ -> ATP + D-xylulose  (cytosol)
   Genes: XYLB Closed in the default model.

8. MAR08341, EC 1.1.1.21, 1.1.1.2
   H+ + L-arabinose + NADPH -> L-arabitol + NADP+  (cytosol)
   Genes: AKR7A2 or AKR1B1 or AKR1A1

9. MAR08344
   glucuronate + H+ + NADPH <-> L-gulonate + NADP+  (endoplasmic reticulum)
   Genes: AKR1A1

10. MAR08352
   3-dehydro-L-gulonate + H+ + NADH <-> L-gulonate + NAD+  (cytosol)
   Genes: CRYL1

11. MAR06537, EC 1.1.1.2
   glucuronate + H+ + NADPH <-> L-gulonate + NADP+  (cytosol)
   Genes: AKR1A1
   Evidence: PMID 1748675

12. MAR08726
   ATP + D-ribulose -> ADP + H+ + ribulose-5-phosphate  (cytosol)
   Genes: RBKS Closed in the default model.

13. MAR08727, EC 2.4.1.117
   H2O + UDP-glucuronate -> D-glucuronate 1-phosphate + 2 H+ + UMP  (cytosol)
   Genes: ALG5

14. MAR08728
   D-glucuronate 1-phosphate + H2O -> glucuronate + Pi  (cytosol)

15. MAR08729, EC 4.1.1.35
   H2O + UDP-glucuronate -> glucuronate + H+ + UDP  (cytosol)
   Genes: UXS1

Genes: DCXR, PECR, MECR, AKR1B1, AKR1B10, SORD, XYLB, AKR7A2, AKR1A1, CRYL1, RBKS, ALG5, UXS1